Cardiolipin Biosynthesis CL(20:2(11Z,14Z)/14:0/20:3(11Z,14Z,17Z)/18:2(9Z,12Z)) (SMP0228949)

Organism: Homo sapiens
Category: Metabolite Pathway / Metabolic

Summary:
Cardiolipin (CL) is an important component of the inner mitochondrial membrane where it constitutes about 20% of the total lipid composition. It is essential for the optimal function of numerous enzymes that are involved in mitochondrial energy metabolism (Wikipedia). Cardiolipin biosynthesis occurs mainly in the mitochondria, but there also exists an alternative synthesis route for CDP-diacylglycerol that takes place in the endoplasmic reticulum. This second route may supplement this pathway. All membrane-localized enzymes are coloured dark green in the image. First, dihydroxyacetone phosphate (or glycerone phosphate) from glycolysis is used by the cytosolic enzyme glycerol-3-phosphate dehydrogenase [NAD(+)] to synthesize sn-glycerol 3-phosphate. Second, the mitochondrial outer membrane enzyme glycerol-3-phosphate acyltransferase esterifies an acyl-group to the sn-1 position of sn-glycerol 3-phosphate to form 1-acyl-sn-glycerol 3-phosphate (lysophosphatidic acid or LPA). Third, the enzyme 1-acyl-sn-glycerol-3-phosphate acyltransferase converts LPA into phosphatidic acid (PA or 1,2-diacyl-sn-glycerol 3-phosphate) by esterifying an acyl-group to the sn-2 position of the glycerol backbone. PA is then transferred to the inner mitochondrial membrane to continue cardiolipin synthesis. Fourth, magnesium-dependent phosphatidate cytidylyltransferase catalyzes the conversion of PA into CDP-diacylglycerol. Fifth, CDP-diacylglycerol--glycerol-3-phosphate 3-phosphatidyltransferase synthesizes phosphatidylglycerophosphate (PGP). Sixth, phosphatidylglycerophosphatase and protein-tyrosine phosphatase dephosphorylates PGP to form phosphatidylglycerol (PG). Last, cardiolipin synthase catalyzes the synthesis of cardiolipin by transferring a phosphatidyl group from a second CDP-diacylglycerol to PG. It requires a divalent metal cation cofactor.

Proteins:
Glycerol-3-phosphate dehydrogenase [NAD(+)], cytoplasmic (GPD1, P21695); 1-Acyl-sn-glycerol-3-phosphate acyltransferase epsilon (AGPAT5, Q9NUQ2); Phosphatidate cytidylyltransferase 2 (CDS2, O95674); CDP-diacylglycerol--glycerol-3-phosphate 3-phosphatidyltransferase, mitochondrial (PGS1, Q32NB8); Phosphatidylglycerophosphatase and protein-tyrosine phosphatase 1 (PTPMT1, Q8WUK0); Cardiolipin synthase (CRLS1, Q9UJA2); Glycerol-3-phosphate acyltransferase

Genes in the diagram:
GPAM

Metabolites:
Coenzyme A; Cytidine monophosphate; Cytidine triphosphate; Dihydroxyacetone phosphate; Eicosadienoyl-CoA; Glycerol 3-phosphate; Hydrogen Ion; LysoPA(20:2(11Z,14Z)/0:0); NAD; NADH; PA(20:2(11Z,14Z)/14:0); PG(16:0/16:0); Phosphate; Pyrophosphate; Tetradecanoyl-CoA ; Water

Reactions among these elements:
1. Dihydroxyacetone phosphate + NADH => Glycerol 3-phosphate + NAD; catalysed by Glycerol-3-phosphate dehydrogenase [NAD(+)], cytoplasmic (GPD1)
2. Eicosadienoyl-CoA + Glycerol 3-phosphate => Coenzyme A + LysoPA(20:2(11Z,14Z)/0:0); catalysed by Glycerol-3-phosphate acyltransferase (GPAM)

References:
PMID 16678169, PMID 21173190, PMID 22409430, PMID 16460752, PMID 24549054, PMID 7772607, PMID 14702039, PMID 17974005